Coproplasma_avistercoris_corn_gapFilled_adapted (ParkinsonLab/Chicken_microbiome): UDP-alpha-D-galactose biosynthesis
Organism: an organism or community that the file does not name
3 reactions and 1 gene.

- UDP-glucose <=> UDP-galactose in the cytosol. UDPglucose 4-epimerase (EC 5.1.3.2), encoded by k141_374_10122_9124.
- UDP-N-acetylglucosamine <=> UDP-N-acetyl-D-galactosamine in the cytosol. UDP-N-acetyl-D-glucosamine 4-epimerase (EC 5.1.3.2), encoded by k141_374_10122_9124.
- dTDPglucose <=> dTDP-galactose in the cytosol. dTDPglucose 4-epimerase (EC 5.1.3.2), encoded by k141_374_10122_9124.